Ubiquinone and other terpenoid-quinone biosynthesis in Escherichia coli DEC13A
Subsystem of AGORA2 Escherichia coli DEC13A, a genome-scale metabolic model of Escherichia coli DEC13A, version 2.01. It holds 28 reactions and 17 genes.

1. oxidoreductase (2OMMBOX), EC 1.14.13.-
   2-Octaprenyl-3-methyl-6-methoxy-1,4-benzoquinone + Nicotinamide adenine dinucleotide phosphate - reduced + O2 → Water + Nicotinamide adenine dinucleotide phosphate + 2-Octaprenyl-3-methyl-5-hydroxy-6-methoxy-1,4-benzoquinone  (cytosol)
   Genes: 868196.3.860_16.peg
   MetaNetX MNXR60025

2. 3-demethylubiquinone-9 3-o-methyltransferase (DMQMT2), EC 2.1.1.64
   S-Adenosyl-L-methionine + 2-Octaprenyl-3-methyl-5-hydroxy-6-methoxy-1,4-benzoquinone ⇌ S-Adenosyl-L-homocysteine + Ubiquinone-8  (cytosol)
   Genes: 868196.3.2443_11.peg or 868196.3.2443_11.peg
   MetaNetX MNXR85363

3. S-adenosylmethione,2-demthylmenaquinone methyltransferase (menaquinone 7) (AMMQT72)
   S-Adenosyl-L-homocysteine + Menaquinol 7 + Nicotinamide adenine dinucleotide phosphate → 2-Demethylmenaquinone 7 + S-Adenosyl-L-methionine + Nicotinamide adenine dinucleotide phosphate - reduced  (cytosol)
   MetaNetX MNXR93929

4. 1,4-dihydroxy-2-naphthoate polyprenyltransferase (DHNAOT7), EC 2.5.1.74
   2-Demethylmenaquinone 7 + Carbon dioxide + Nicotinamide adenine dinucleotide - reduced + Diphosphate → 1,4-Dihydroxy-2-naphthoate + all-trans-Heptaprenyl diphosphate + Nicotinamide adenine dinucleotide  (cytosol)
   MetaNetX MNXR79883

5. 1,4-dihydroxy-2-naphthoate octaprenyltransferase (DHNAOT)
   1,4-Dihydroxy-2-naphthoate + all-trans-Octaprenyl diphosphate → 2-Demethylmenaquinone 8 + Carbon dioxide + proton + Diphosphate  (cytosol)
   Genes: 868196.3.4275.peg

6. S-adenosylmethione:2-demthylmenaquinone methyltransferase (menaquinone 8) (AMMQT8r)
   2-Demethylmenaquinone 8 + S-Adenosyl-L-methionine ⇌ S-Adenosyl-L-homocysteine + proton + Menaquinone 8  (cytosol)
   Genes: 868196.3.4129.peg
   MetaNetX MNXR68360

7. 1,4-dihydroxy-2-naphthoate octaprenyltransferase (DHNAOT4), EC 2.5.1.74
   1,4-Dihydroxy-2-naphthoate + proton + all-trans-Octaprenyl diphosphate → 2-Demethylmenaquinol 8 + Carbon dioxide + Diphosphate  (cytosol)
   MetaNetX MNXR55224

8. S-adenosylmethione:2-demthylmenaquinole methyltransferase (menaquinone 8) (AMMQLT8), EC 2.1.1.163
   2-Demethylmenaquinol 8 + S-Adenosyl-L-methionine → S-Adenosyl-L-homocysteine + proton + Menaquinol 8  (cytosol)
   MetaNetX MNXR710

9. 3-Dimethylubiquinonol 3-methyltransferase (DMQMT), EC 2.1.1.64
   2-Octaprenyl-3-methyl-5-hydroxy-6-methoxy-1,4-benzoquinol + S-Adenosyl-L-methionine → S-Adenosyl-L-homocysteine + proton + Ubiquinol-8  (cytosol)
   MetaNetX MNXR1632

10. 2-octaprenyl-6-hydroxyphenol methylase (OHPHM), EC 2.1.1.222, 2.1.1.64
   2-Octaprenyl-6-hydroxyphenol + S-Adenosyl-L-methionine → 2-Octaprenyl-6-methoxyphenol + S-Adenosyl-L-homocysteine + proton  (cytosol)
   Genes: 868196.3.2443_11.peg or 868196.3.2443_11.peg
   MetaNetX MNXR3953

11. 2-octaprenyl-6-methoxyphenol hydroxylase (2OMPHH), EC 1.14.13.-
   2-Octaprenyl-6-methoxyphenol + O2 → 2-Octaprenyl-6-methoxy-1,4-benzoquinone + Water  (cytosol)
   Genes: 868196.3.3120.peg
   MetaNetX MNXR80794

12. 2-octaprenyl-6-methoxyphenol hydroxylase (anaerobic) (OMPHHX3), EC 1.14.13.-
   2-Octaprenyl-6-methoxyphenol + 2 ATP + 3 Water + Nicotinamide adenine dinucleotide → 2-Octaprenyl-6-methoxy-1,4-benzoquinol + 2 ADP + 3 proton + Nicotinamide adenine dinucleotide - reduced + 2 hydrogenphosphate  (cytosol)

13. 2-Octaprenyl-6-methoxy-benzoquinol methylase (OMBZLM), EC 2.1.1.201
   2-Octaprenyl-6-methoxy-1,4-benzoquinol + S-Adenosyl-L-methionine → 2-Octaprenyl-3-methyl-6-methoxy- 1,4-benzoquinol + S-Adenosyl-L-homocysteine + proton  (cytosol)
   MetaNetX MNXR69584

14. 2-Octaprenyl-3-methyl-6-methoxy-1,4-benzoquinol hydroxylase (anaerobic) (OMMBLHX3), EC 1.14.13.-
   2-Octaprenyl-3-methyl-6-methoxy- 1,4-benzoquinol + 2 ATP + 3 Water + Nicotinamide adenine dinucleotide → 2-Octaprenyl-3-methyl-5-hydroxy-6-methoxy-1,4-benzoquinol + 2 ADP + 3 proton + Nicotinamide adenine dinucleotide - reduced + 2 hydrogenphosphate  (cytosol)
   MetaNetX MNXR69587

15. Chorismate pyruvate lyase (CHRPL), EC 4.1.3.40
   chorismate → 4-hydroxybenzoate + Pyruvate  (cytosol)
   Genes: 868196.3.4396_1.peg
   MetaNetX MNXR1161

16. Hydroxybenzoate octaprenyltransferase (HBZOPT), EC 2.5.1.39
   4-hydroxybenzoate + all-trans-Octaprenyl diphosphate → 3-Octaprenyl-4-hydroxybenzoate + Diphosphate  (cytosol)
   Genes: 868196.3.4397_4.peg
   MetaNetX MNXR55621

17. Octaprenyl-hydroxybenzoate decarboxylase (OPHBDC), EC 4.1.1.-
   3-Octaprenyl-4-hydroxybenzoate + proton → 2-Octaprenylphenol + Carbon dioxide  (cytosol)
   Genes: 868196.3.4137_6.peg
   MetaNetX MNXR3978

18. R04987 (NOPHMO), EC 1.14.13.-
   2-Octaprenylphenol + proton + Nicotinamide adenine dinucleotide phosphate - reduced + O2 → 2-Octaprenyl-6-hydroxyphenol + Water + Nicotinamide adenine dinucleotide phosphate  (cytosol)
   Genes: 868196.3.3119.peg
   MetaNetX MNXR15867

19. 2-Octaprenylphenol hydroxylase (anaerobic) (OPHHX3)
   2-Octaprenylphenol + 2 ATP + 3 Water + Nicotinamide adenine dinucleotide → 2-Octaprenyl-6-hydroxyphenol + 2 ADP + 3 proton + Nicotinamide adenine dinucleotide - reduced + 2 hydrogenphosphate  (cytosol)
   MetaNetX MNXR3981

20. 2 succinyl 6 hydroxy 2 4 cyclohexadiene 1 carboxylate synthase (2S6HCC), EC 4.2.99.20, 2.2.1.9
   2-Oxoglutarate + proton + Isochorismate ⇌ 2-Succinyl-6-hydroxy-2,4-cyclohexadiene-1-carboxylate + Carbon dioxide + Pyruvate  (cytosol)
   MetaNetX MNXR27537

21. O-succinylbenzoate-CoA synthase (SUCBZS), EC 4.2.1.-
   2-Succinyl-6-hydroxy-2,4-cyclohexadiene-1-carboxylate → Water + o-Succinylbenzoate  (cytosol)
   Genes: 868196.3.2472.peg
   MetaNetX MNXR4945

22. o-succinylbenzoate-CoA ligase (SUCBZL), EC 6.2.1.26
   ATP + Coenzyme A + o-Succinylbenzoate → AMP + Diphosphate + O-Succinylbenzoyl-CoA  (cytosol)
   Genes: 868196.3.2471.peg
   MetaNetX MNXR4944

23. 1,4-dihydroxy-2-naphthoyl-CoA synthase (DHNAS)
   proton + O-Succinylbenzoyl-CoA → 1,4-Dihydroxy-2-naphthoyl-CoA + Water  (cytosol)
   Genes: BE02_RS10080

24. 1,4-dihydroxy-2-naphthoyl-CoA hydrolase (NCOAH)
   1,4-Dihydroxy-2-naphthoyl-CoA + Water → Coenzyme A + 1,4-Dihydroxy-2-naphthoate + proton  (cytosol)
   Genes: 868196.3.1795.peg

25. naphthoate synthase (NPHS), EC 4.1.3.36
   O-Succinylbenzoyl-CoA → Coenzyme A + 1,4-Dihydroxy-2-naphthoate  (cytosol)
   Genes: 868196.3.2473.peg
   MetaNetX MNXR3857

26. isochorismate synthase (ICHORS), EC 5.4.99.6
   chorismate ⇌ Isochorismate  (cytosol)
   Genes: 868196.3.2476.peg
   MetaNetX MNXR3070

27. 2-succinyl-5-enolpyruvyl-6-hydroxy-3-cyclohexene-1-carboxylic-acid synthase (SEPHCHS), EC 2.2.1.9
   2-Oxoglutarate + proton + Isochorismate → 2-Succinyl-5-enolpyruvyl-6-hydroxy-3-cyclohexene-1-carboxylate + Carbon dioxide  (cytosol)
   Genes: 868196.3.2475.peg
   MetaNetX MNXR57284

28. 2-succinyl-6-hydroxy-2,4-cyclohexadiene-1-carboxylate synthase (SHCHCS3), EC 4.2.99.20
   2-Succinyl-5-enolpyruvyl-6-hydroxy-3-cyclohexene-1-carboxylate → 2-Succinyl-6-hydroxy-2,4-cyclohexadiene-1-carboxylate + Pyruvate  (cytosol)
   Genes: 868196.3.2474.peg
   MetaNetX MNXR57288